One subsystem of AOryzifermentans (Anna-cell/mimeco), a genome-scale metabolic model of an organism or community that the file does not name: 25 reactions and 7 genes.

1. 2-phospho-D-glycerate hydro-lyase (phosphoenolpyruvate-forming), EC 4.2.1.11
   2-Phospho-D-glycerate ⇌ H2O + Phosphoenolpyruvate  (cytosol)
   Genes: WP_035351467.1

2. ATP:pyruvate 2-O-phosphotransferase, EC 2.7.1.40
   H+ + ADP + Phosphoenolpyruvate → Pyruvate + ATP  (cytosol)
   Genes: WP_006117137.1

3. GTP:pyruvate 2-O-phosphotransferase, EC 2.7.1.40
   H+ + Phosphoenolpyruvate + GDP → Pyruvate + GTP  (cytosol)
   Genes: WP_006117137.1

4. CTP:pyruvate 2-O-phosphotransferase, EC 2.7.1.40
   H+ + Phosphoenolpyruvate + CDP → Pyruvate + CTP  (cytosol)
   Genes: WP_006117137.1

5. UTP:pyruvate 2-O-phosphotransferase, EC 2.7.1.40
   H+ + UDP + Phosphoenolpyruvate → Pyruvate + UTP  (cytosol)
   Genes: WP_006117137.1

6. ITP:pyruvate 2-O-phosphotransferase, EC 2.7.1.40
   H+ + Phosphoenolpyruvate + IDP → Pyruvate + ITP  (cytosol)
   Genes: WP_006117137.1

7. dATP:pyruvate 2-O-phosphotransferase, EC 2.7.1.40
   H+ + Phosphoenolpyruvate + dADP → Pyruvate + dATP  (cytosol)
   Genes: WP_006117137.1

8. dGTP:pyruvate 2-O-phosphotransferase, EC 2.7.1.40
   H+ + Phosphoenolpyruvate + dGDP → Pyruvate + dGTP  (cytosol)
   Genes: WP_006117137.1

9. NTP:pyruvate O2-phosphotransferase, EC 2.7.1.40
   H+ + Phosphoenolpyruvate + NDP → Pyruvate + NTP  (cytosol)
   Genes: WP_006117137.1

10. D-Fructose-1,6-bisphosphate 1-phosphohydrolase, EC 3.1.3.11
   H2O + D-fructose-1,6-bisphosphate → Phosphate + D-fructose-6-phosphate  (cytosol)
   Genes: WP_006115935.1

11. D-glucose-6-phosphate aldose-ketose-isomerase, EC 5.3.1.9
   D-glucose-6-phosphate ⇌ D-fructose-6-phosphate  (cytosol)

12. beta-D-Glucose 6-phosphate ketol-isomerase, EC 5.3.1.9
   beta-D-Glucose 6-phosphate ⇌ D-fructose-6-phosphate  (cytosol)

13. D-fructose-1,6-bisphosphate D-glyceraldehyde-3-phosphate-lyase (glycerone-phosphate-forming), EC 4.1.2.13, 4.1.2.7
   D-fructose-1,6-bisphosphate ⇌ Glycerone-phosphate + Glyceraldehyde3-phosphate  (cytosol)

14. D-glyceraldehyde-3-phosphate aldose-ketose-isomerase, EC 5.3.1.1
   Glyceraldehyde3-phosphate ⇌ Glycerone-phosphate  (cytosol)
   Genes: WP_089178954.1

15. Sedoheptulose 1,7-bisphosphate D-glyceraldehyde-3-phosphate-lyase, EC 4.1.2.13, 4.1.2.7
   Sedoheptulose 1,7-bisphosphate ⇌ Glycerone-phosphate + D-Erythrose4-phosphate  (cytosol)

16. D-Fructose 1-phosphate D-glyceraldehyde-3-phosphate-lyase, EC 4.1.2.13, 4.1.2.7
   D-fructose-1-phosphate ⇌ Glycerone-phosphate + D-Glyceraldehyde  (cytosol)

17. beta-D-fructose-1,6-bisphosphate D-glyceraldehyde-3-phosphate-lyase (glycerone-phosphate-forming), EC 4.1.2.13, 4.1.2.7
   1,6-di-O-phosphonato-beta-D-fructofuranose ⇌ Glycerone-phosphate + Glyceraldehyde3-phosphate  (cytosol)

18. D-Glyceraldehyde-3-phosphate:NAD+ oxidoreductase(phosphorylating), EC 1.2.1.12
   Phosphate + NAD + Glyceraldehyde3-phosphate ⇌ H+ + NADH + 1,3-Bisphospho-D-glycerate  (cytosol)
   Genes: WP_006116628.1

19. ATP:3-phospho-D-glycerate 1-phosphotransferase, EC 2.7.2.3
   ATP + 3-Phosphoglycerate ⇌ ADP + 1,3-Bisphospho-D-glycerate  (cytosol)
   Genes: WP_006116627.1

20. 2-Phospho-D-glycerate 2,3-phosphomutase, EC 5.4.2.12
   2-Phospho-D-glycerate ⇌ 3-Phosphoglycerate  (cytosol)
   Genes: WP_089178852.1

21. alpha-D-Glucose 6-phosphate ketol-isomerase, EC 5.3.1.9
   D-glucose-6-phosphate ⇌ beta-D-Glucose 6-phosphate  (cytosol)

22. 3-Phospho-D-erythronate hydro-lyase, EC 4.2.1.11
   3-Phospho-D-erythronate ⇌ H2O + Phosphoenol-4-deoxy-3-tetrulosonate  (cytosol)
   Genes: WP_035351467.1

23. alpha-D-Glucose 6-phosphate ketol-isomerase, EC 5.3.1.9
   6-O-phosphonato-alpha-D-glucopyranose ⇌ 6-O-phosphonato-beta-D-fructofuranose  (cytosol)

24. beta-D-Fructose 1,6-bisphosphate 1-phosphohydrolase, EC 3.1.3.11
   H2O + 1,6-di-O-phosphonato-beta-D-fructofuranose → Phosphate + 6-O-phosphonato-beta-D-fructofuranose  (cytosol)
   Genes: WP_006115935.1

25. Fructose-bisphosphatase, EC 3.1.3.11
   H2O + 1,6-di-O-phosphonato-beta-D-fructofuranose → Phosphate + D-fructose-6-phosphate  (cytosol)
   Genes: WP_006115935.1

Genes: WP_006117137.1, WP_035351467.1, WP_006115935.1, WP_089178954.1, WP_006116628.1, WP_006116627.1, WP_089178852.1

Subsystem: glycolysis I (from glucose 6-phosphate)